One subsystem of JX_bin_31_pep (JianfengLiu1/Biohydrogen_GEMs_iMeta), a genome-scale metabolic model of an organism or community that the file does not name: 3 reactions and 2 genes.
The model file names no subsystems; reactions are grouped by the subsystem or pathway that their identifiers have in BiGG, VMH, KEGG or MetaCyc, so a group may be only a fragment of its pathway.

1. Murein polymerizing transglycosylase
   2 Undecaprenyl-diphospho-N-acetylmuramoyl-(N-acetylglucosamine)-L-ala-D-glu-meso-2,6-diaminopimeloyl-D-ala-D-ala [cytosol] → 2 H+ [cytosol] + Two linked disacharide pentapeptide murein units (uncrosslinked, middle of chain) [periplasm] + 2 Undecaprenyl diphosphate [cytosol]
   Genes: JX_bin_31_GM001603 or JX_bin_31_GM001607

2. Murein L,D-carboxypeptidase (murein5p5p) (periplasm), EC 3.4.17.13
   H2O + Two linked disacharide pentapeptide murein units (uncrosslinked, middle of chain) → D-Alanyl-D-alanine + Two linked disacharide pentapeptide and tripeptide murein units (uncrosslinked, middle of chain)  (periplasm)

3. Murein D,D-carboxypeptidase (murein5p3p) (periplasm), EC 3.4.16.4
   H2O + Two linked disacharide pentapeptide and tripeptide murein units (uncrosslinked, middle of chain) → D-Alanine + Two linked disacharide tetrapeptide and tripeptide murein units (uncrosslinked, middle of chain)  (periplasm)

Genes: JX_bin_31_GM001603, JX_bin_31_GM001607

Subsystem: Murein Biosynthesis